Cofactor biosynthesis: Biotin biosynthesis in an organism or community that the file does not name
Subsystem of iLB1027_lipid (pwendering/respiration_modelling), a genome-scale metabolic model of an organism or community that the file does not name. It holds 10 reactions and 8 genes.

reaction | equation | compartment | EC | gene rule | PMID
PIMACPS_m: Pimeloyl-[acyl-carrier protein] synthase | 3 Oxygen + 2 FADH2, reduced + Myristoyl-[acyl-carrier protein] (C14:0) → H+ + 3 H2O + 2 FAD, oxidized + Pimeloyl-[acp] + Heptanal | mitochondrion | 1.14.15.12 | - | -
AOXS_m: 8-amino-7-oxononanoate synthase | H+ + L-Alanine + Pimeloyl-[acp] → CO2 + Acyl-carrier protein + 8-Amino-7-oxononanoate | mitochondrion | 2.3.1.47 | 306113 | -
AMAOT_m: Adenosylmethionine-8-amino-7-oxononanoate transaminase | S-Adenosyl-L-methionine + 8-Amino-7-oxononanoate → S-Adenosyl-4-methylthio-2-oxobutanoate + 7,8-Diaminononanoate | mitochondrion | 2.6.1.62 | 309977 | -
AMOB_use_m: Amob use | NADH + S-Adenosyl-4-methylthio-2-oxobutanoate → NAD+ + 5'-Methylthioadenosine + 2-Oxobutanoate | mitochondrion | - | - | -
DBTS_m: Dethiobiotin synthase | ATP + CO2 + 7,8-Diaminononanoate → 3 H+ + Phosphate + ADP + Dethiobiotin | mitochondrion | 6.3.3.3 | 309977 | -
BTS_m: Biotin synthase | S-Adenosyl-L-methionine + L-Cysteine + Dethiobiotin → H+ + L-Alanine + L-Methionine + 5-Deoxyadenosine + Biotin | mitochondrion | 2.8.1.6 | (300270 and 311683 and 305304) or (300270 and 311683 and 303106) | -
BACCL_m: Biotin-[acetyl-CoA-carboxylase] ligase | H+ + ATP + Biotin → Diphosphate + Biotinyl-5-AMP | mitochondrion | 6.3.4.15 | 300172 | -
BTNPL_m: Holocarboxylase synthestase (biotin protein ligase) | Biotinyl-5-AMP + Apo-[carboxylase] → H+ + AMP + Holo-[carboxylase] | mitochondrion | 6.3.4.15 | 300172 | -
BACCL_h: Biotin-acetyl-CoA carboxy ligase | ATP + Biotin + apo-carboxylase ⇌ Diphosphate + AMP + Holo-[carboxylase] | chloroplast | 6.3.4.15 | (300172) or (310789) | -
5DOAN_c: 5"-Deoxyadenosine nuclosidase | H2O + 5"-Deoxyadenosine → Adenine + 5"-Deoxyribose | cytoplasm | - | - | -